Path2Models BMID000000140780: Riboflavin metabolism
Organism: Corynebacterium pseudotuberculosis (strain FRC41)
12 reactions and 12 genes.
The model assigns no subsystems; reactions are grouped by the KEGG pathway of their KEGG reaction, so a group may be only a fragment of its pathway. Arrows are two-way because the pipeline did not curate directions.

1. ATP:FMN adenylyltransferase (MNXR55426_i), EC 2.7.7.2
   H(+) + ATP + flavin mononucleotide <=> diphosphate(3-) + FAD  (intracellular)
   Genes: cpfrc_01274 or MetaCyc_GH5Y_1312_MONOMER

2. GTP 7,8-8,9-dihydrolase (diphosphate-forming) (MNXR2835_i), EC 3.5.4.25
   3 H2O + GTP <=> 2 H(+) + diphosphate(3-) + formate + 2,5-diamino-4-hydroxy-6-(5-phosphonatoribosylamino)pyrimidine(3-)  (intracellular)
   Genes: cpfrc_01117 or MetaCyc_GH5Y_1150_MONOMER

3. 2,5-Diamino-6-hydroxy-4-(5-phosphoribosylamino)-pyrimidine 2-aminohydrolase (MNXR1583_i), EC 3.5.4.26
   H(+) + H2O + 2,5-diamino-4-hydroxy-6-(5-phosphonatoribosylamino)pyrimidine(3-) <=> NH4(+) + 5-amino-6-(5-phospho-D-ribosylamino)uracil  (intracellular)
   Genes: cpfrc_01119 or MetaCyc_GH5Y_1152_MONOMER

4. 5-amino-6-(5-phosphoribitylamino)uracil:NADP+ 1'-oxidoreductase (MNXR745_i), EC 1.1.1.193
   H(+) + 5-amino-6-(5-phospho-D-ribosylamino)uracil + NADPH <=> 5-amino-6-(5-phospho-D-ribitylamino)uracil + NADP(+)  (intracellular)
   Genes: cpfrc_01119 or MetaCyc_GH5Y_1152_MONOMER

5. R07280 (MNXR4352_i), EC 3.1.3.-
   5-amino-6-(D-ribitylamino)uracil + phosphate <=> 5-amino-6-(5-phospho-D-ribitylamino)uracil + H2O  (intracellular)

6. FMNH2:NADP+ oxidoreductase (MNXR55424_i), EC 1.5.1.-, 1.5.1.29, 1.5.1.38, 1.5.1.39
   2 H(+) + flavin mononucleotide + NADPH <=> FMNH2 + NADP(+)  (intracellular)
   Genes: cpfrc_01241 or MetaCyc_GH5Y_168_MONOMER

7. FMNH2:NAD+ oxidoreductase (MNXR55427_i), EC 1.5.1.-, 1.5.1.29, 1.5.1.39, 1.5.1.41, 1.5.1.42
   2 H(+) + NADH(2-) + flavin mononucleotide <=> FMNH2 + NAD(+)  (intracellular)
   Genes: cpfrc_01241

8. D-ribulose 5-phosphate formate-lyase (L-3,4-dihydroxybutan-2-one 4-phosphate-forming) (MNXR55201_i), EC 4.1.99.12
   H(+) + 1-deoxy-L-glycero-tetrulose 4-phosphate + formate <=> D-ribulose 5-phosphate(2-)  (intracellular)
   Genes: cpfrc_01117 or MetaCyc_GH5Y_1150_MONOMER

9. ATP:riboflavin 5'-phosphotransferase (MNXR55877_i), EC 2.7.1.26
   H(+) + flavin mononucleotide + ADP <=> riboflavin + ATP  (intracellular)
   Genes: cpfrc_01274 or MetaCyc_GH5Y_1312_MONOMER

10. 6,7-Dimethyl-8-(1-D-ribityl)lumazine:6,7-dimethyl-8-(1-D-ribityl)lumazine 2,3-butanediyltransferase (MNXR4584_i), EC 2.5.1.9
   H(+) + riboflavin + 5-amino-6-(D-ribitylamino)uracil <=> H(+) + 2 6,7-dimethyl-8-(1-D-ribityl)lumazine  (intracellular)
   Genes: cpfrc_01118 or MetaCyc_GH5Y_1149_MONOMER or MetaCyc_GH5Y_1151_MONOMER

11. 5-amino-6-(D-ribitylamino)uracil butanedionetransferase (MNXR55878_i), EC 2.5.1.78, 2.5.1.9
   H(+) + 6,7-dimethyl-8-(1-D-ribityl)lumazine + 2 H2O + phosphate <=> H(+) + 1-deoxy-L-glycero-tetrulose 4-phosphate + 5-amino-6-(D-ribitylamino)uracil  (intracellular)
   Genes: cpfrc_01116 or MetaCyc_GH5Y_1149_MONOMER

12. CTP:riboflavin 5'-phosphotransferase (MNXR57281_i), EC 2.7.1.161
   H(+) + CDP + flavin mononucleotide <=> riboflavin + CTP(3-)  (intracellular)
   Genes: cpfrc_01274

Genes: cpfrc_01117, MetaCyc_GH5Y_1150_MONOMER, cpfrc_01274, MetaCyc_GH5Y_1312_MONOMER, cpfrc_01119, MetaCyc_GH5Y_1152_MONOMER, cpfrc_01116, MetaCyc_GH5Y_1149_MONOMER, cpfrc_01118, MetaCyc_GH5Y_1151_MONOMER, cpfrc_01241, MetaCyc_GH5Y_168_MONOMER